Path2Models BMID000000141101: Synthesis and degradation of ketone bodies
Organism: Streptococcus pyogenes serotype M6 (strain ATCC BAA-946 / MGAS10394)
4 reactions and 6 genes.
The model assigns no subsystems; reactions are grouped by the KEGG pathway of their KEGG reaction, so a group may be only a fragment of its pathway. Arrows are two-way because the pipeline did not curate directions.

- (R)-3-hydroxybutanoate + NAD(+) <-> H(+) + NADH(2-) + acetoacetate in the intracellular. (R)-3-Hydroxybutanoate:NAD+ oxidoreductase (EC 1.1.1.30), encoded by M6_Spy1393 or MetaCyc_GHNO_1465_MONOMER.
- acetoacetate + acetyl-CoA(4-) <-> (3S)-3-hydroxy-3-methylglutaryl-CoA(5-) in the intracellular. (S)-3-hydroxy-3-methylglutaryl-CoA acetoacetate-lyase (acetyl-CoA-forming) (EC 4.1.3.4), no gene assigned.
- H(+) + CoA + (3S)-3-hydroxy-3-methylglutaryl-CoA(5-) <-> acetoacetyl-CoA(4-) + H2O + acetyl-CoA(4-) in the intracellular. acetyl-CoA:acetoacetyl-CoA C-acetyltransferase (thioester-hydrolysing, carboxymethyl-forming) (EC 2.3.3.10, 4.1.3.5), encoded by M6_Spy0704.
- CoA + acetoacetyl-CoA(4-) <-> 2 acetyl-CoA(4-) in the intracellular. Acetyl-CoA:acetyl-CoA C-acetyltransferase (EC 2.3.1.16, 2.3.1.9), encoded by M6_Spy0166 or M6_Spy0466 or M6_Spy1390.

Genes: M6_Spy0166, M6_Spy0466, M6_Spy1390, M6_Spy0704, M6_Spy1393, MetaCyc_GHNO_1465_MONOMER